A KEGG organism pathway
Organism: Bacillus thuringiensis serovar kurstaki HD-1 (Prokaryotes > Bacteria > Bacilli > Bacillus)
Genes are placed on KEGG's reference pathway by orthology. The organism may not use every step.

[Reactions]
- Catechol => 2-Hydroxymuconate semialdehyde. Catechol + Oxygen <=> 2-Hydroxymuconate semialdehyde (R00816, EC 1.13.11.2). Catalysed by catechol 2,3-dioxygenase: BTK_18705, BTK_22990.
- 2-Hydroxymuconate <=> gamma-Oxalocrotonate (R03966, EC 5.3.2.6). Catalysed by 4-oxalocrotonate tautomerase: BTK_28540.
- 3-Oxoadipyl-CoA => Succinyl-CoA + Acetyl-CoA. Succinyl-CoA + Acetyl-CoA <=> CoA + 3-Oxoadipyl-CoA (R00829, EC 2.3.1.16). Catalysed by acetyl-CoA acyltransferase: BTK_26540.
- 2-Carboxy-2,5-dihydro-5-oxofuran-2-acetate <=> 2-Oxo-2,3-dihydrofuran-5-acetate. 2-Carboxy-2,5-dihydro-5-oxofuran-2-acetate <=> 2-Oxo-2,3-dihydrofuran-5-acetate + CO2 (R03470, EC 4.1.1.44). Catalysed by 4-carboxymuconolactone decarboxylase: BTK_10600.
- 3-Hydroxypimeloyl-CoA => 3-Oxopimeloyl-CoA. 3-Hydroxypimeloyl-CoA + NAD+ <=> 3-Oxopimeloyl-CoA + NADH + H+ (R05305, EC 1.1.1.35). Catalysed by 3-hydroxyacyl-CoA dehydrogenase: BTK_26545.
- 3-Oxopimeloyl-CoA => Glutaryl-CoA. 3-Oxopimeloyl-CoA + CoA <=> Glutaryl-CoA + Acetyl-CoA (R05586, EC 2.3.1.16). Catalysed by acetyl-CoA acyltransferase: BTK_26540.
- Crotonoyl-CoA => (S)-3-Hydroxybutanoyl-CoA. (S)-3-Hydroxybutanoyl-CoA <=> Crotonoyl-CoA + H2O (R03026, EC 4.2.1.17). Catalysed by enoyl-CoA hydratase: BTK_23740.
- (S)-3-Hydroxybutanoyl-CoA => Acetoacetyl-CoA. (S)-3-Hydroxybutanoyl-CoA + NADP+ <=> Acetoacetyl-CoA + NADPH + H+ (R01976, EC 1.1.1.157). Catalysed by 3-hydroxybutyryl-CoA dehydrogenase: BTK_28290, BTK_28340, BTK_29499.
- Acetoacetyl-CoA => Acetyl-CoA. 2 Acetyl-CoA <=> CoA + Acetoacetyl-CoA (R00238, EC 2.3.1.16, 2.3.1.9). Catalysed by acetyl-CoA C-acetyltransferase: BTK_19195, BTK_21215, BTK_28295, BTK_28345; acetyl-CoA acyltransferase: BTK_26540.
- 3-Sulfocatechol => 2-Hydroxymuconate. 3-Sulfocatechol + Oxygen + H2O <=> 2-Hydroxymuconate + Sulfite (R07795, EC 1.13.11.2). Catalysed by catechol 2,3-dioxygenase: BTK_18705, BTK_22990.

The pathway described above: Benzoate degradation - Bacillus thuringiensis serovar kurstaki HD-1
KEGG pathway bthi00362
Class: Metabolism > Xenobiotics biodegradation and metabolism
